Cardiolipin Biosynthesis CL(i-14:0/19:0/i-19:0/i-24:0) (PW247479)

Organism: Homo sapiens
Category: Metabolic

Summary:
Cardiolipin (CL) is an important component of the inner mitochondrial membrane where it constitutes about 20% of the total lipid composition. It is essential for the optimal function of numerous enzymes that are involved in mitochondrial energy metabolism (Wikipedia). Cardiolipin biosynthesis occurs mainly in the mitochondria, but there also exists an alternative synthesis route for CDP-diacylglycerol that takes place in the endoplasmic reticulum. This second route may supplement this pathway. All membrane-localized enzymes are coloured dark green in the image. First, dihydroxyacetone phosphate (or glycerone phosphate) from glycolysis is used by the cytosolic enzyme glycerol-3-phosphate dehydrogenase [NAD(+)] to synthesize sn-glycerol 3-phosphate. Second, the mitochondrial outer membrane enzyme glycerol-3-phosphate acyltransferase esterifies an acyl-group to the sn-1 position of sn-glycerol 3-phosphate to form 1-acyl-sn-glycerol 3-phosphate (lysophosphatidic acid or LPA). Third, the enzyme 1-acyl-sn-glycerol-3-phosphate acyltransferase converts LPA into phosphatidic acid (PA or 1,2-diacyl-sn-glycerol 3-phosphate) by esterifying an acyl-group to the sn-2 position of the glycerol backbone. PA is then transferred to the inner mitochondrial membrane to continue cardiolipin synthesis. Fourth, magnesium-dependent phosphatidate cytidylyltransferase catalyzes the conversion of PA into CDP-diacylglycerol. Fifth, CDP-diacylglycerol--glycerol-3-phosphate 3-phosphatidyltransferase synthesizes phosphatidylglycerophosphate (PGP). Sixth, phosphatidylglycerophosphatase and protein-tyrosine phosphatase dephosphorylates PGP to form phosphatidylglycerol (PG). Last, cardiolipin synthase catalyzes the synthesis of cardiolipin by transferring a phosphatidyl group from a second CDP-diacylglycerol to PG. It requires a divalent metal cation cofactor.

Reactions among these elements:
1. Dihydroxyacetone phosphate + NADH => Glycerol 3-phosphate + NAD; enzyme: Glycerol-3-phosphate dehydrogenase [NAD(+)], cytoplasmic (GPD1)
2. Isotetradecanoyl-CoA + Glycerol 3-phosphate => Coenzyme A + LysoPA(i-14:0/0:0); enzyme: Glycerol-3-phosphate acyltransferase (GPAM)

Proteins:
Glycerol-3-phosphate dehydrogenase [NAD(+)], cytoplasmic (GPD1, P21695); 1-Acyl-sn-glycerol-3-phosphate acyltransferase epsilon (AGPAT5, Q9NUQ2); Phosphatidate cytidylyltransferase 2 (CDS2, O95674); CDP-diacylglycerol--glycerol-3-phosphate 3-phosphatidyltransferase, mitochondrial (PGS1, Q32NB8); Phosphatidylglycerophosphatase and protein-tyrosine phosphatase 1 (PTPMT1, Q8WUK0); Cardiolipin synthase (CRLS1, Q9UJA2); Glycerol-3-phosphate acyltransferase

Genes in the diagram:
GPAM

Metabolites:
CDP-DG(i-19:0/i-24:0); Coenzyme A; Cytidine monophosphate; Cytidine triphosphate; Dihydroxyacetone phosphate; Glycerol 3-phosphate; Hydrogen Ion; Isotetradecanoyl-CoA; LysoPA(i-14:0/0:0); NAD; NADH; Nonadecanoyl-CoA; PG(16:0/16:0); Phosphate; Pyrophosphate; Water

References:
PMID 16678169, PMID 21173190, PMID 22409430, PMID 18238778